Tyrosine metabolism in Saccharomyces cerevisiae S288C
Subsystem of Model Exported from COBRA Toolbox (hongzhonglu/yeast_GEM_multi_omics_analysis), a genome-scale metabolic model of Saccharomyces cerevisiae S288C. It holds 9 reactions and 7 genes.

1. aldehyde dehydrogenase (tryptophol, NAD) (r_0186)
   H+ + indol-3-ylacetaldehyde + NADH => NAD + tryptophol  (cytoplasm)
   Genes: ADH5 or SFA1 or ADH1

2. aldehyde dehydrogenase (tryptophol, NAD) (r_0187)
   H+ + indol-3-ylacetaldehyde + NADH => NAD + tryptophol  (cytoplasm)
   Genes: ADH4 or ADH3

3. tyrosine transaminase (r_1063)
   3-(4-hydroxyphenyl)pyruvate + L-glutamate <=> 2-oxoglutarate + L-tyrosine  (cytoplasm)
   Genes: ARO8

4. tyrosine transaminase (r_1065)
   3-(4-hydroxyphenyl)pyruvate + L-glutamate => 2-oxoglutarate + L-tyrosine  (cytoplasm)
   Genes: AAT2

5. acid phosphatase / phosphotransferase (r_4368)
   H2O + O(4)-phospho-L-tyrosine => L-tyrosine + phosphate  (cytoplasm)

6. 4-Hydroxyphenylpyruvate:oxygen oxidoreductase (hydroxylating,decarboxylating) (r_4485)
   3-(4-hydroxyphenyl)pyruvate + oxygen => CO2 + homogentisate  (cytoplasm)

7. Homogentisate:oxygen 1,2-oxidoreductase (decyclizing) (r_4486)
   oxygen + homogentisate => H+ + 4-maleylacetoacetate  (cytoplasm)

8. 4-Maleylacetoacetate cis-trans-isomerase (r_4487)
   4-maleylacetoacetate => 4-fumarylacetoacetate  (cytoplasm)

9. 4-fumarylacetoacetate fumarylhydrolase (r_4488)
   H2O + 4-fumarylacetoacetate => fumarate + H+ + acetoacetate  (cytoplasm)